# Cardiolipin Biosynthesis CL(12:0/15:0/20:0/i-24:0) (SMP0190421)

Organism: Homo sapiens
Category: Metabolite Pathway / Metabolic

## Summary
Cardiolipin (CL) is an important component of the inner mitochondrial membrane where it constitutes about 20% of the total lipid composition. It is essential for the optimal function of numerous enzymes that are involved in mitochondrial energy metabolism (Wikipedia). Cardiolipin biosynthesis occurs mainly in the mitochondria, but there also exists an alternative synthesis route for CDP-diacylglycerol that takes place in the endoplasmic reticulum. This second route may supplement this pathway. All membrane-localized enzymes are coloured dark green in the image. First, dihydroxyacetone phosphate (or glycerone phosphate) from glycolysis is used by the cytosolic enzyme glycerol-3-phosphate dehydrogenase [NAD(+)] to synthesize sn-glycerol 3-phosphate. Second, the mitochondrial outer membrane enzyme glycerol-3-phosphate acyltransferase esterifies an acyl-group to the sn-1 position of sn-glycerol 3-phosphate to form 1-acyl-sn-glycerol 3-phosphate (lysophosphatidic acid or LPA). Third, the enzyme 1-acyl-sn-glycerol-3-phosphate acyltransferase converts LPA into phosphatidic acid (PA or 1,2-diacyl-sn-glycerol 3-phosphate) by esterifying an acyl-group to the sn-2 position of the glycerol backbone. PA is then transferred to the inner mitochondrial membrane to continue cardiolipin synthesis. Fourth, magnesium-dependent phosphatidate cytidylyltransferase catalyzes the conversion of PA into CDP-diacylglycerol. Fifth, CDP-diacylglycerol--glycerol-3-phosphate 3-phosphatidyltransferase synthesizes phosphatidylglycerophosphate (PGP). Sixth, phosphatidylglycerophosphatase and protein-tyrosine phosphatase dephosphorylates PGP to form phosphatidylglycerol (PG). Last, cardiolipin synthase catalyzes the synthesis of cardiolipin by transferring a phosphatidyl group from a second CDP-diacylglycerol to PG. It requires a divalent metal cation cofactor.

## References
PMID 16678169, PMID 21173190, PMID 22409430, PMID 16460752, PMID 24549054, PMID 7772607, PMID 14702039, PMID 17974005